The Consensus Genome-Scale Metabolic Model of Yeast (hongzhonglu/digital_cell_course): genome-scale metabolic model of Saccharomyces cerevisiae S288C
File BY4741_Stressed_1784042160_C50_BY33.xml in the GitHub repository hongzhonglu/digital_cell_course.

The model has 2609 reactions, 2266 metabolites and 723 genes. Metabolites by compartment: cytoplasm 715, extracellular 277, endoplasmic reticulum membrane 225, mitochondrion 207, mitochondrial membrane 139, lipid particle 120, cell envelope 97, peroxisome 96, endoplasmic reticulum 84, vacuolar membrane 78, nucleus 71, Golgi membrane 62, Golgi 55, vacuole 40.

Subsystems (reactions, genes):
- Glycerophospholipid metabolism: 316, 18
- Exchange reaction: 273, 0
- Transport [c, e]: 198, 87
- SLIME reaction: 188, 0
- Glycerolipid metabolism: 147, 24
- Transport [c, m]: 110, 26
- Transport [erm, lp]: 78, 0
- Transport [c, erm]: 72, 3
- Transport [ce, erm]: 53, 2
- Purine metabolism: 52, 34
- Transport [c, n]: 49, 0
- Transport [er, g]: 40, 0
- Transport [erm, vm]: 40, 0
- Fatty acid degradation: 37, 2
- Pyrimidine metabolism: 34, 21
- Transport [c, lp]: 34, 0
- Transport [c, ce]: 33, 7
- Transport [c, v]: 33, 9
- Transport [erm, gm]: 32, 2
- Transport [erm, mm]: 30, 0
- Transport [c, p]: 29, 3
- Glycolysis / gluconeogenesis: 27, 43
- Transport [c, er]: 27, 3
- tRNA metabolism: 25, 26
- Glycine, serine and threonine metabolism: 24, 20
- Fatty acid ester pathway: 21, 22
- Cysteine and methionine metabolism: 20, 21
- Arginine and proline metabolism: 20, 12
- Valine, leucine and isoleucine metabolism: 19, 11
- Phenylalanine, tyrosine and tryptophan biosynthesis: 19, 14
- Inositol phosphate metabolism: 19, 6
- Fatty acid biosynthesis: 18, 10
- Steroid biosynthesis: 18, 13
- Tryptophan metabolism: 16, 13
- Citrate cycle (TCA cycle): 16, 22
- Biosynthesis of unsaturated fatty acids: 15, 4
- Transport [c, mm]: 14, 0
- Sulfur metabolism: 13, 12
- Alanine, aspartate and glutamate metabolism: 13, 14
- Pentose phosphate pathway: 13, 19
- Transport [c, vm]: 13, 0
- Histidine metabolism: 12, 9
- Sphingolipid metabolism: 12, 6
- Porphyrin and chlorophyll metabolism: 12, 15
- Transport [c, g]: 12, 1
- Starch and sucrose metabolism: 11, 24
- Complex alcohol metabolism: 11, 12
- Pyruvate metabolism: 11, 14
- Oxidative phosphorylation: 11, 54
- Nicotinate and nicotinamide metabolism: 11, 9
- Alternate carbon metabolism: 11, 5
- Dipeptidases: 11, 1
- Riboflavin metabolism: 10, 12
- Folate biosynthesis: 10, 9
- Sphingoglycolipid metabolism: 10, 3
- Pantothenate and coa biosynthesis: 9, 10
- Arginine biosynthesis: 9, 8
- Tyrosine metabolism: 9, 7
- Terpenoid backbone biosynthesis: 9, 8
- Thiamine metabolism: 9, 6
- Growth: 9, 0
- Lysine metabolism: 8, 13
- Fructose and mannose metabolism: 8, 9
- Transport [erm, n]: 8, 0
- Transport [vm, gm]: 8, 0
- Transport [vm, ce]: 8, 0
- Amino sugar and nucleotide sugar metabolism: 7, 10
- Butanoate metabolism: 6, 5
- Glyoxylate and dicarboxylate metabolism: 6, 2
- Glutathione metabolism: 6, 14
- Arachidonic acid metabolism: 6, 1
- Galactose metabolism: 6, 3
- Nitrogen metabolism: 6, 2
- Transport [c, gm]: 6, 0
- Phenylalanine metabolism: 5, 9
- Pentose and glucuronate interconversions: 5, 1
- Vitamin b6 metabolism: 5, 1
- Transport [m, mm]: 5, 1
- Transport [p, m]: 5, 0
- Ubiquinone and other terpenoid-quinone biosynthesis: 4, 2
- Beta-alanine metabolism: 4, 3
- N-glycan biosynthesis: 4, 15
- Transport [erm, er]: 4, 0
- One carbon pool by folate: 3, 4
- Glycosylphosphatidylinositol (gpi)-anchor biosynthesis: 3, 3
- C5-branched dibasic acid metabolism: 3, 1
- Superoxide metabolism: 2, 2
- Ascorbate and aldarate metabolism: 2, 1
- Taurine and hypotaurine metabolism: 2, 0
- Biotin metabolism: 1, 0
- Cellular response to anaerobic conditions: 1, 1
- Transport [e, ce]: 1, 2
- Propanoate metabolism: 1, 0
- Transport [m, v]: 1, 2
- DNA repair: 1, 1
- Insect hormone biosynthesis: 1, 1

Biomass reaction biomass pseudoreaction: 55.3 ATP + 55.3 H2O + lipid + protein + carbohydrate + RNA + DNA + cofactor + ion => 55.3 ADP + biomass + 55.3 H+ + 55.3 phosphate